Pathway: Metabolic pathways - Pandoraea faecigallinarum (part 7 of 9)
KEGG pathway pfg01100
Organism: Pandoraea faecigallinarum (Prokaryotes > Bacteria > Betaproteobacteria > Pandoraea)
The steps and any description are KEGG's general ones. This genome's genes are matched to them by orthology.

Further reactions
  Hydroxypyruvate <=> 2-Hydroxy-3-oxopropanoate (R01394, EC 5.3.1.22). Catalysed by hydroxypyruvate isomerase: AB870_21170.
  Glycine <=> L-2-Amino-3-oxobutanoic acid. Acetyl-CoA + Glycine <=> CoA + L-2-Amino-3-oxobutanoic acid (R00371, EC 2.3.1.29). Catalysed by glycine C-acetyltransferase: AB870_07880.
  Glycine <=> L-Threonine. L-Threonine <=> Glycine + Acetaldehyde (R00751, EC 4.1.2.48). Catalysed by threonine aldolase: AB870_03015.
  D-Threonine <=> Glycine. D-Threonine <=> Glycine + Acetaldehyde (R08195, EC 4.1.2.42). Catalysed by D-threonine aldolase: AB870_04515.
  L-Aspartate <=> D-Aspartate (R00491, EC 5.1.1.13). Catalysed by aspartate racemase: AB870_03780, AB870_13455.
  Pyruvate <=> (S)-Lactate. (S)-Lactate + 2 Ferricytochrome c <=> Pyruvate + 2 Ferrocytochrome c + 2 H+ (R00196, EC 1.1.2.3). Catalysed by L-lactate dehydrogenase (cytochrome): lldD (AB870_04735).
  Acetate <=> Acetyl adenylate. ATP + Acetate <=> Diphosphate + Acetyl adenylate (R00316, EC 6.2.1.1). Catalysed by acetyl-CoA synthetase: AB870_01500, AB870_02135, AB870_15915, AB870_18295.
  Acetyl adenylate <=> Acetyl-CoA. Acetyl adenylate + CoA <=> AMP + Acetyl-CoA (R00236, EC 6.2.1.1). Catalysed by acetyl-CoA synthetase: AB870_01500, AB870_02135, AB870_15915, AB870_18295.
  Acetaldehyde <=> Acetate. Acetaldehyde + NAD+ + H2O <=> Acetate + NADH + H+ (R00710, EC 1.2.1.3). Catalysed by aldehyde dehydrogenase (NAD+): AB870_04160, AB870_17680, AB870_21780.
  Acetaldehyde <=> Acetate. Acetaldehyde + NADP+ + H2O <=> Acetate + NADPH + H+ (R00711, EC 1.2.1.-). Catalysed by aldehyde dehydrogenase: AB870_09115.
  Phosphonoacetaldehyde <=> Phosphonoacetate. Phosphonoacetaldehyde + NAD+ + H2O <=> Phosphonoacetate + NADH + H+ (R04251, EC 1.2.1.-). Catalysed by phosphonoacetaldehyde dehydrogenase: AB870_14325.
  Phosphonoacetate <=> Acetate. Phosphonoacetate + H2O <=> Acetate + Orthophosphate (R00318, EC 3.11.1.2). Catalysed by phosphonoacetate hydrolase: AB870_14320.
  Methylphosphonate <=> alpha-D-Ribose 1-methylphosphonate 5-triphosphate. ATP + Methylphosphonate <=> alpha-D-Ribose 1-methylphosphonate 5-triphosphate + Adenine (R10185, EC 2.7.8.37). Catalysed by alpha-D-ribose 1-methylphosphonate 5-triphosphate synthase subunit PhnL: AB870_14215; alpha-D-ribose 1-methylphosphonate 5-triphosphate synthase subunit PhnI: AB870_14230; alpha-D-ribose 1-methylphosphonate 5-triphosphate synthase subunit PhnH: AB870_14235; alpha-D-ribose 1-methylphosphonate 5-triphosphate synthase subunit PhnG: AB870_14240.
  alpha-D-Ribose 1-methylphosphonate 5-triphosphate <=> alpha-D-Ribose 1-methylphosphonate 5-phosphate. alpha-D-Ribose 1-methylphosphonate 5-triphosphate + H2O <=> alpha-D-Ribose 1-methylphosphonate 5-phosphate + Diphosphate (R10186, EC 3.6.1.63). Catalysed by alpha-D-ribose 1-methylphosphonate 5-triphosphate diphosphatase: AB870_14210.
  D-Ribose 1,5-bisphosphate <=> 5-Phospho-alpha-D-ribose 1-diphosphate. D-Ribose 1,5-bisphosphate + ATP <=> 5-Phospho-alpha-D-ribose 1-diphosphate + ADP (R06836, EC 2.7.4.23). Catalysed by ribose 1,5-bisphosphokinase: AB870_14255.
  Pyruvate <=> (R)-Lactate. (R)-Lactate + 2 Ferricytochrome c <=> Pyruvate + 2 Ferrocytochrome c + 2 H+ (R00197, EC 1.1.2.4). Catalysed by D-lactate dehydrogenase (cytochrome): AB870_06730.
  Acetyl phosphate <=> Acetate. Acetyl phosphate + H2O <=> Acetate + Orthophosphate (R00317, EC 3.6.1.7). Catalysed by acylphosphatase: AB870_00655, AB870_08995.
  Pyruvate <=> Acetyl-CoA. Pyruvate + CoA + NAD+ <=> Acetyl-CoA + CO2 + NADH + H+ (R00209, EC 1.2.1.104). Catalysed by pyruvate dehydrogenase E1 component: AB870_07560, AB870_20500; dihydrolipoyl dehydrogenase: AB870_01425, AB870_20515; pyruvate dehydrogenase E2 component (dihydrolipoyllysine-residue acetyltransferase): AB870_20505.
  Pyruvate <=> (S)-Lactate. (S)-Lactate + NAD+ <=> Pyruvate + NADH + H+ (R00703, EC 1.1.1.27). Catalysed by L-lactate dehydrogenase: AB870_21950.
  Pyruvate <=> L-Cysteine. L-Cysteine + H2O <=> Hydrogen sulfide + Pyruvate + Ammonia (R00782, EC 4.4.1.1, 4.4.1.13). Catalysed by cystathionine gamma-lyase: AB870_15495; cysteine-S-conjugate beta-lyase: AB870_01200, AB870_11650.
  L-Cystine <=> Thiocysteine. L-Cystine + H2O <=> Pyruvate + Ammonia + Thiocysteine (R02408, EC 4.4.1.1, 4.4.1.13). Catalysed by cystathionine gamma-lyase: AB870_15495; cysteine-S-conjugate beta-lyase: AB870_01200, AB870_11650.
  Pyruvate <=> D-Alanine. D-Alanine + 2-Oxoglutarate <=> Pyruvate + D-Glutamate (R01148, EC 2.6.1.21). Catalysed by D-alanine transaminase: AB870_13665.
  D-Alanine <=> D-Alanyl-D-alanine. ATP + 2 D-Alanine <=> ADP + Orthophosphate + D-Alanyl-D-alanine (R01150, EC 6.3.2.4). Catalysed by D-alanine-D-alanine ligase: AB870_08550, AB870_22880.
  Pyruvate <=> D-Alanine. D-Amino acid + Pyruvate <=> 2-Oxo acid + D-Alanine (R01344, EC 2.6.1.21). Catalysed by D-alanine transaminase: AB870_13665.
  Pyruvate <=> Mercaptopyruvate. Mercaptopyruvate + Thioredoxin <=> Hydrogen sulfide + Pyruvate + Thioredoxin disulfide (R03105, EC 2.8.1.2). Catalysed by thiosulfate/3-mercaptopyruvate sulfurtransferase: AB870_02930.
  Pyruvate <=> Acetate. Pyruvate + Ubiquinone + H2O <=> Acetate + Ubiquinol + CO2 (R03145, EC 1.2.5.1). Catalysed by pyruvate dehydrogenase (quinone): AB870_22640.
  3-Sulfino-L-alanine <=> Sulfur dioxide. 3-Sulfino-L-alanine <=> L-Alanine + Sulfur dioxide (R00863, EC 4.1.1.12). Catalysed by aspartate 4-decarboxylase: AB870_18430.
  L-Cysteine + [Enzyme]-cysteine <=> [Enzyme]-S-sulfanylcysteine. [Enzyme]-cysteine + L-Cysteine <=> [Enzyme]-S-sulfanylcysteine + L-Alanine (R07460, EC 2.8.1.7). Catalysed by cysteine desulfurase: AB870_13020, AB870_19505.
  Sulfoacetaldehyde <=> Acetyl phosphate. Sulfoacetaldehyde + Orthophosphate <=> Acetyl phosphate + Sulfite (R05651, EC 2.3.3.15). Catalysed by sulfoacetaldehyde acetyltransferase: AB870_15105.
  Taurine <=> Sulfoacetaldehyde. Taurine + H2O + 2 Ferricytochrome c <=> Sulfoacetaldehyde + Ammonia + 2 Ferrocytochrome c + 2 H+ (R01685, EC 1.4.2.-). Catalysed by taurine dehydrogenase small subunit: AB870_15110; taurine dehydrogenase large subunit: AB870_15115.
  Phosphoenolpyruvate <=> Pyruvate. Nucleoside triphosphate + Pyruvate <=> NDP + Phosphoenolpyruvate (R02320, EC 2.7.1.40). Catalysed by pyruvate kinase: AB870_05100.
  Oxaloacetate <=> L-Aspartate. L-Aspartate + H2O + Oxygen <=> Oxaloacetate + Ammonia + Hydrogen peroxide (R00357, EC 1.4.3.16). Catalysed by L-aspartate oxidase: AB870_06235.
  2-Oxoglutarate <=> Succinyl-CoA. 2-Oxoglutarate + CoA + NAD+ <=> Succinyl-CoA + CO2 + NADH + H+ (R08549, EC 1.2.1.105). Catalysed by 2-oxoglutarate dehydrogenase E1 component: AB870_01435; dihydrolipoyl dehydrogenase: AB870_01425, AB870_20515; 2-oxoglutarate dehydrogenase E2 component (dihydrolipoamide succinyltransferase): AB870_01430.
  (3S)-Citramalyl-CoA <=> (S)-2-Methylmalate. Succinyl-CoA + (S)-2-Methylmalate <=> Succinate + (3S)-Citramalyl-CoA (R03154, EC 2.8.3.22). Catalysed by itaconate CoA-transferase: AB870_22905.
  Long-chain acyl-[acyl-carrier protein] <=> 5'-Methylthioadenosine. Acyl-[acyl-carrier protein] + S-Adenosyl-L-methionine <=> Acyl-carrier protein + 5'-Methylthioadenosine + N-Acyl-L-homoserine lactone (R08940, EC 2.3.1.184). Catalysed by acyl homoserine lactone synthase: AB870_04600.
  Succinate semialdehyde <=> 2,4-Dihydroxyhept-2-enedioate. Succinate semialdehyde + Pyruvate <=> 2,4-Dihydroxyhept-2-enedioate (R01647, EC 4.1.2.52). Catalysed by 4-hydroxy-2-oxoheptanedioate aldolase: AB870_09965.
  2-Hydroxy-2,4-pentadienoate <=> 2-Hydroxy-6-oxonona-2,4-diene-1,9-dioate. 2-Hydroxy-2,4-pentadienoate + Succinate <=> 2-Hydroxy-6-oxonona-2,4-diene-1,9-dioate + H2O (R02603, EC 3.7.1.14). Catalysed by 2-hydroxy-6-oxonona-2,4-dienedioate hydrolase: AB870_09240.
  2-Methylpropanoyl-CoA <=> 2-Methylprop-2-enoyl-CoA. 2-Methylpropanoyl-CoA + Acceptor <=> 2-Methylprop-2-enoyl-CoA + Reduced acceptor (R02661, EC 1.3.8.7). Catalysed by acyl-CoA dehydrogenase: AB870_03405, AB870_19870.
  2-Methylprop-2-enoyl-CoA <=> (S)-3-Hydroxyisobutyryl-CoA. 2-Methylprop-2-enoyl-CoA + H2O <=> (S)-3-Hydroxyisobutyryl-CoA (R04224, EC 4.2.1.17). Catalysed by enoyl-CoA hydratase: AB870_08675.
  (S)-3-Hydroxyisobutyrate <=> (S)-Methylmalonate semialdehyde. (S)-3-Hydroxyisobutyrate + NAD+ <=> (S)-Methylmalonate semialdehyde + NADH + H+ (R05066, EC 1.1.1.31). Catalysed by 3-hydroxyisobutyrate dehydrogenase: AB870_04165, AB870_07515, AB870_18920.
  (S)-Methylmalonate semialdehyde <=> Propanoyl-CoA. (S)-Methylmalonate semialdehyde + CoA + NAD+ <=> Propanoyl-CoA + CO2 + NADH + H+ (R00935, EC 1.2.1.27). Catalysed by malonate-semialdehyde dehydrogenase (acetylating) / methylmalonate-semialdehyde dehydrogenase: AB870_03195, AB870_07520.
  (S)-Methylmalonate semialdehyde <=> Methylmalonate. (S)-Methylmalonate semialdehyde + NAD+ + H2O <=> Methylmalonate + NADH + H+ (R03869, EC 1.2.1.3). Catalysed by aldehyde dehydrogenase (NAD+): AB870_04160, AB870_17680, AB870_21780.
  (S)-Methylmalonate semialdehyde <=> L-3-Aminoisobutanoate. L-Alanine + (S)-Methylmalonate semialdehyde <=> Pyruvate + L-3-Aminoisobutanoate (R04187, EC 2.6.1.18). Catalysed by beta-alanine--pyruvate transaminase: AB870_12905.
  Phosphatidylcholine <=> Phosphatidate. Phosphatidylcholine + H2O <=> Phosphatidate + Choline (R01310, EC 3.1.4.4). Catalysed by phospholipase D1/2: AB870_00235.
  D-Phenylalanine <=> Phenylpyruvate. D-Phenylalanine + H2O + Quinone <=> Phenylpyruvate + Ammonia + Hydroquinone (R01374, EC 1.4.5.1). Catalysed by D-amino-acid dehydrogenase: AB870_00800, AB870_03770, AB870_14815, AB870_19095.
  Phenylpyruvate <=> 2-Hydroxyphenylacetate. Phenylpyruvate + Oxygen <=> 2-Hydroxyphenylacetate + CO2 (R01372, EC 1.13.11.27). Catalysed by 4-hydroxyphenylpyruvate dioxygenase: AB870_14885.
  D-Phenylalanine <=> Phenylpyruvate. D-Phenylalanine + 2-Oxoglutarate <=> Phenylpyruvate + D-Glutamate (R01582, EC 2.6.1.21). Catalysed by D-alanine transaminase: AB870_13665.
  2-Phenylacetamide <=> Phenylacetic acid. 2-Phenylacetamide + H2O <=> Phenylacetic acid + Ammonia (R02540, EC 3.5.1.4). Catalysed by amidase: AB870_04710.
  2,5-Dihydroxybenzoate <=> Maleylpyruvate. 2,5-Dihydroxybenzoate + Oxygen <=> Maleylpyruvate (R02656, EC 1.13.11.4). Catalysed by gentisate 1,2-dioxygenase: AB870_14595.
  3-Fumarylpyruvate <=> Fumarate + Pyruvate. 3-Fumarylpyruvate + H2O <=> Fumarate + Pyruvate (R01085, EC 3.7.1.20). Catalysed by fumarylpyruvate hydrolase: AB870_02355, AB870_14590.
  L-Phenylalanine <=> L-Tyrosine. Tetrahydrobiopterin + L-Phenylalanine + Oxygen <=> Dihydrobiopterin + L-Tyrosine + H2O (R01795, EC 1.14.16.1). Catalysed by phenylalanine-4-hydroxylase: AB870_11385.
  Mandelonitrile <=> Prunasin. Prunasin + H2O <=> Mandelonitrile + D-Glucose (R02558, EC 3.2.1.21). Catalysed by beta-glucosidase: AB870_14995.
  Prunasin <=> Amygdalin. Prunasin + D-Glucose <=> Amygdalin + H2O (R02985, EC 3.2.1.21). Catalysed by beta-glucosidase: AB870_14995.
  Quercetin <=> Isoquercitrin. Isoquercitrin + H2O <=> Quercetin + beta-D-Glucose (R13065, EC 3.2.1.21). Catalysed by beta-glucosidase: AB870_14995.
  Feruloyl-CoA <=> 4-Hydroxy-3-methoxyphenyl-beta-hydroxypropanoyl-CoA. Feruloyl-CoA + H2O <=> 4-Hydroxy-3-methoxyphenyl-beta-hydroxypropanoyl-CoA (R05772, EC 4.1.2.61). Catalysed by feruloyl-CoA hydratase/lyase: AB870_16385.
  4-Hydroxy-3-methoxyphenyl-beta-hydroxypropanoyl-CoA <=> 4-Hydroxy-3-methoxy-benzaldehyde. 4-Hydroxy-3-methoxyphenyl-beta-hydroxypropanoyl-CoA <=> 4-Hydroxy-3-methoxy-benzaldehyde + Acetyl-CoA (R05773, EC 4.1.2.61). Catalysed by feruloyl-CoA hydratase/lyase: AB870_16385.
  4-Hydroxy-3-methoxy-benzaldehyde <=> Vanillate. 4-Hydroxy-3-methoxy-benzaldehyde + NAD+ + H2O <=> Vanillate + NADH + H+ (R05699, EC 1.2.1.67). Catalysed by vanillin dehydrogenase: AB870_16390.
  Ferulate <=> Feruloyl-CoA. Ferulate + CoA + ATP <=> Feruloyl-CoA + Products of ATP breakdown (R05744, EC 6.2.1.34). Catalysed by trans-feruloyl-CoA synthase: AB870_00155, AB870_16395.
  Itaconate <=> Itaconyl-CoA. ATP + Itaconate + CoA <=> ADP + Orthophosphate + Itaconyl-CoA (R02404, EC 6.2.1.5). Catalysed by succinyl-CoA synthetase alpha subunit: AB870_07790; succinyl-CoA synthetase beta subunit: AB870_07795.
  Itaconate <=> Itaconyl-CoA. Succinyl-CoA + Itaconate <=> Succinate + Itaconyl-CoA (R02407, EC 2.8.3.-). Catalysed by itaconate CoA-transferase: AB870_22905.
  2-Aminomuconate <=> gamma-Oxalocrotonate. 2-Aminomuconate + H2O <=> gamma-Oxalocrotonate + Ammonia (R03887, EC 3.5.99.5). Catalysed by 2-aminomuconate deaminase: AB870_04080.
  Glycerone phosphate <=> Methylglyoxal. Glycerone phosphate <=> Methylglyoxal + Orthophosphate (R01016, EC 4.2.3.3). Catalysed by methylglyoxal synthase: AB870_05750.
  GTP <=> Guanosine 3'-diphosphate 5'-triphosphate. ATP + GTP <=> AMP + Guanosine 3'-diphosphate 5'-triphosphate (R00429, EC 2.7.6.5). Catalysed by GTP pyrophosphokinase: AB870_01705; GTP diphosphokinase / guanosine-3',5'-bis(diphosphate) 3'-diphosphatase: AB870_02100.
  Guanosine 3'-diphosphate 5'-triphosphate <=> Guanosine 3',5'-bis(diphosphate). Guanosine 3'-diphosphate 5'-triphosphate + H2O <=> Guanosine 3',5'-bis(diphosphate) + Orthophosphate (R03409, EC 3.6.1.11, 3.6.1.40). Catalysed by exopolyphosphatase / guanosine-5'-triphosphate,3'-diphosphate pyrophosphatase: AB870_03255.
  Guanosine 3',5'-bis(diphosphate) <=> GDP. Guanosine 3',5'-bis(diphosphate) + H2O <=> GDP + Diphosphate (R00336, EC 3.1.7.2). Catalysed by GTP diphosphokinase / guanosine-3',5'-bis(diphosphate) 3'-diphosphatase: AB870_02100.
  GDP <=> GTP. GTP + Pyruvate <=> GDP + Phosphoenolpyruvate (R00430, EC 2.7.1.40). Catalysed by pyruvate kinase: AB870_05100.
  Guanine <=> GMP. GMP + Diphosphate <=> Guanine + 5-Phospho-alpha-D-ribose 1-diphosphate (R01229, EC 2.4.2.8). Catalysed by hypoxanthine phosphoribosyltransferase: AB870_08400.
  Xanthine <=> Xanthosine 5'-phosphate. Xanthosine 5'-phosphate + Diphosphate <=> Xanthine + 5-Phospho-alpha-D-ribose 1-diphosphate (R02142, EC 2.4.2.8). Catalysed by hypoxanthine phosphoribosyltransferase: AB870_08400.
  Xanthosine 5'-phosphate <=> Xanthosine. Xanthosine 5'-phosphate + H2O <=> Xanthosine + Orthophosphate (R02719, EC 3.1.3.5). Catalysed by 5'-nucleotidase: AB870_15290; 5'/3'-nucleotidase: AB870_20360.
  Xanthosine <=> Xanthine. Xanthosine + Orthophosphate <=> Xanthine + alpha-D-Ribose 1-phosphate (R02297, EC 2.4.2.1). Catalysed by purine/pyrimidine-nucleoside phosphorylase: AB870_06470.
  dGTP <=> dGMP. dGTP + H2O <=> dGMP + Diphosphate (R01855, EC 3.6.1.-). Catalysed by XTP/dITP diphosphohydrolase: AB870_02125.
  dGTP <=> Deoxyguanosine. dGTP + H2O <=> Deoxyguanosine + Triphosphate (R01856, EC 3.1.5.1). Catalysed by dGTPase: AB870_09635.
  Deoxyguanosine <=> dGMP. dGMP + H2O <=> Deoxyguanosine + Orthophosphate (R01968, EC 3.1.3.5). Catalysed by 5'-nucleotidase: AB870_15290; 5'/3'-nucleotidase: AB870_20360.
  Dihydrofolate <=> Folate. Dihydrofolate + NAD+ <=> Folate + NADH + H+ (R02235, EC 1.5.1.3). Catalysed by dihydrofolate reductase: AB870_19225.
  Folate <=> Tetrahydrofolate. Tetrahydrofolate + 2 NAD+ <=> Folate + 2 NADH + 2 H+ (R00937, EC 1.5.1.3). Catalysed by dihydrofolate reductase: AB870_19225.
  Tetrahydrofolate <=> 10-Formyltetrahydrofolate. 10-Formyltetrahydrofolate + H2O <=> Formate + Tetrahydrofolate (R00944, EC 3.5.1.10). Catalysed by formyltetrahydrofolate deformylase: AB870_14280.
  Folinic acid <=> 5,10-Methenyltetrahydrofolate. ATP + Folinic acid + H+ <=> ADP + Orthophosphate + 5,10-Methenyltetrahydrofolate (R02301, EC 6.3.3.2). Catalysed by 5-formyltetrahydrofolate cyclo-ligase: AB870_12925.
  Tetrahydrofolate <=> 10-Formyltetrahydrofolate. L-Methionyl-tRNA + 10-Formyltetrahydrofolate <=> Tetrahydrofolate + N-Formylmethionyl-tRNA (R03940, EC 2.1.2.9). Catalysed by methionyl-tRNA formyltransferase: AB870_12145, AB870_21245.
  Tetrahydrofolate <=> 5,10-Methenyltetrahydrofolate. 5'-Phosphoribosylglycinamide + 5,10-Methenyltetrahydrofolate + H2O <=> 5'-Phosphoribosyl-N-formylglycinamide + Tetrahydrofolate (R04326, EC 2.1.2.2). Catalysed by phosphoribosylglycinamide formyltransferase 1: AB870_06265.
  Folate <=> Tetrahydrofolate. Tetrahydrofolate + 2 NADP+ <=> Folate + 2 NADPH + 2 H+ (R00940, EC 1.5.1.3). Catalysed by dihydrofolate reductase: AB870_19225.
  Dihydrofolate <=> Folate. Dihydrofolate + NADP+ <=> Folate + NADPH + H+ (R02236, EC 1.5.1.3). Catalysed by dihydrofolate reductase: AB870_19225.
  L-Methionine <=> Methanethiol. O-Acetyl-L-homoserine + Methanethiol <=> L-Methionine + Acetate (R00651, EC 2.5.1.49). Catalysed by O-acetylhomoserine (thiol)-lyase: AB870_01785, AB870_11715.
  Thiosulfate <=> Sulfite. Thiosulfate + Cyanide ion <=> Sulfite + Thiocyanate (R01931, EC 2.8.1.1). Catalysed by thiosulfate/3-mercaptopyruvate sulfurtransferase: AB870_02930.
  Sulfite <=> Sulfate. Sulfite + H2O + 2 Ferricytochrome c <=> Sulfate + 2 Ferrocytochrome c + 2 H+ (R00528, EC 1.8.2.1). Catalysed by sulfite dehydrogenase (cytochrome) subunit A: AB870_10640.
  P1,P4-Bis(5'-adenosyl)tetraphosphate <=> ADP. P1,P4-Bis(5'-adenosyl)tetraphosphate + H2O <=> 2 ADP (R00125, EC 3.6.1.41). Catalysed by bis(5'-nucleosyl)-tetraphosphatase (symmetrical): AB870_07730.
  AMP <=> Adenine. AMP + H2O <=> Adenine + D-Ribose 5-phosphate (R00182, EC 3.2.2.4). Catalysed by AMP nucleosidase: AB870_16930.
  AMP <=> Adenosine. ATP + Adenosine <=> ADP + AMP (R00185, EC 2.7.1.20). Catalysed by adenosine kinase: AB870_08345.
  Adenosine <=> Adenine. Adenosine + Orthophosphate <=> Adenine + alpha-D-Ribose 1-phosphate (R01561, EC 2.4.2.1). Catalysed by purine-nucleoside/S-methyl-5'-thioadenosine phosphorylase / adenosine deaminase: AB870_01250; purine/pyrimidine-nucleoside phosphorylase: AB870_06470.
  AMP <=> Adenine. AMP + Diphosphate <=> Adenine + 5-Phospho-alpha-D-ribose 1-diphosphate (R00190, EC 2.4.2.7). Catalysed by adenine phosphoribosyltransferase: AB870_14180.
  3',5'-Cyclic AMP <=> AMP. 3',5'-Cyclic AMP + H2O <=> AMP (R00191, EC 3.1.4.53). Catalysed by 3',5'-cyclic-AMP phosphodiesterase: AB870_04030, AB870_21835.
  dATP <=> dADP. dATP + Pyruvate <=> dADP + Phosphoenolpyruvate (R01138, EC 2.7.1.40). Catalysed by pyruvate kinase: AB870_05100.
  dADP <=> dAMP. ATP + dAMP <=> ADP + dADP (R01547, EC 2.7.4.3). Catalysed by adenylate kinase: AB870_06430.
  dAMP <=> Deoxyadenosine. dAMP + H2O <=> Deoxyadenosine + Orthophosphate (R02088, EC 3.1.3.5). Catalysed by 5'-nucleotidase: AB870_15290; 5'/3'-nucleotidase: AB870_20360.
  Methanesulfonic acid <=> Sulfite. Methanesulfonic acid + Reduced FMN + Oxygen <=> FMN + Sulfite + H2O + Formaldehyde (R10206, EC 1.14.14.34, 1.14.14.5). Catalysed by FMN reductase: AB870_20110; alkanesulfonate monooxygenase: AB870_04665, AB870_20115.
  Cob(I)yrinate a,c diamide <=> Adenosyl cobyrinate a,c diamide. Cob(I)yrinate a,c diamide + ATP <=> Adenosyl cobyrinate a,c diamide + Triphosphate (R05220, EC 2.5.1.17). Catalysed by cob(I)alamin adenosyltransferase: AB870_06725; cob(I)alamin adenosyltransferase: AB870_05630.
  1-(5'-Phosphoribosyl)-5-amino-4-imidazolecarboxamide <=> 5-Amino-4-imidazolecarboxyamide. 1-(5'-Phosphoribosyl)-5-amino-4-imidazolecarboxamide + Diphosphate <=> 5-Amino-4-imidazolecarboxyamide + 5-Phospho-alpha-D-ribose 1-diphosphate (R04378, EC 2.4.2.7). Catalysed by adenine phosphoribosyltransferase: AB870_14180.
  Hypoxanthine <=> Adenine. Adenine + H2O <=> Hypoxanthine + Ammonia (R01244, EC 3.5.4.2). Catalysed by adenine deaminase: AB870_03920.
  IMP <=> Hypoxanthine. IMP + Diphosphate <=> Hypoxanthine + 5-Phospho-alpha-D-ribose 1-diphosphate (R01132, EC 2.4.2.8). Catalysed by hypoxanthine phosphoribosyltransferase: AB870_08400.
  Dimethylallyl diphosphate <=> tRNA containing 6-isopentenyladenosine. Dimethylallyl diphosphate + tRNA adenine <=> Diphosphate + tRNA containing 6-isopentenyladenosine (R01122, EC 2.5.1.75). Catalysed by tRNA dimethylallyltransferase: AB870_06540.
  3-Methyl-2-oxobutanoic acid <=> L-Valine. L-Valine + Pyruvate <=> 3-Methyl-2-oxobutanoic acid + L-Alanine (R01215, EC 2.6.1.66). Catalysed by alanine-synthesizing transaminase: AB870_21275.
  D-Fructose 1-phosphate <=> Glycerone phosphate. D-Fructose 1-phosphate <=> Glycerone phosphate + D-Glyceraldehyde (R02568, EC 4.1.2.13). Catalysed by fructose-bisphosphate aldolase, class II: AB870_05095.
  D-Mannose <=> D-Mannose 6-phosphate. Protein N(pi)-phospho-L-histidine + D-Mannose <=> Protein histidine + D-Mannose 6-phosphate (R02630, EC 2.7.1.191). Catalysed by mannose PTS system EIIA component: AB870_13805.
  alpha-D-Glucose <=> beta-D-Glucose (R01602, EC 5.1.3.3). Catalysed by aldose 1-epimerase: AB870_08365.
  beta-D-Glucose <=> beta-D-Glucose 6-phosphate. ATP + beta-D-Glucose <=> ADP + beta-D-Glucose 6-phosphate (R01600, EC 2.7.1.2). Catalysed by glucokinase: AB870_16915.
  CTP <=> CMP. CTP + H2O <=> CMP + Diphosphate (R00515, EC 3.6.1.-). Catalysed by nucleoside triphosphate pyrophosphatase: AB870_05835.
  CMP <=> Cytidine. CMP + H2O <=> Cytidine + Orthophosphate (R00511, EC 3.1.3.5). Catalysed by 5'-nucleotidase: AB870_15290; 5'/3'-nucleotidase: AB870_20360.
  Uracil <=> Cytosine. Cytosine + H2O <=> Uracil + Ammonia (R00974, EC 3.5.4.1). Catalysed by cytosine/creatinine deaminase: AB870_25920.
  Cytidine <=> Cytosine. Cytidine + Orthophosphate <=> Cytosine + alpha-D-Ribose 1-phosphate (R02296, EC 2.4.2.2). Catalysed by purine/pyrimidine-nucleoside phosphorylase: AB870_06470.
  CDP <=> CMP. ATP + CMP <=> ADP + CDP (R00512, EC 2.7.4.25). Catalysed by CMP/dCMP kinase: AB870_17390.
  dCTP <=> dUTP. dCTP + H2O <=> dUTP + Ammonia (R02325, EC 3.5.4.13). Catalysed by dCTP deaminase: AB870_17615.
  dUDP <=> dUMP. ATP + dUMP <=> ADP + dUDP (R02098, EC 2.7.4.9). Catalysed by dTMP kinase: AB870_00695.
  (S)-5-Amino-3-oxohexanoic acid <=> L-3-Aminobutyryl-CoA. (S)-5-Amino-3-oxohexanoic acid + Acetyl-CoA <=> L-3-Aminobutyryl-CoA + Acetoacetate (R10564, EC 2.3.1.247). Catalysed by 3-keto-5-aminohexanoate cleavage enzyme: AB870_00165.
  D-Proline <=> 1-Pyrroline-2-carboxylate. D-Proline + Oxygen <=> 1-Pyrroline-2-carboxylate + Hydrogen peroxide (R02894, EC 1.4.3.3). Catalysed by D-amino-acid oxidase: AB870_13905.
  D-Lysine <=> 6-Amino-2-oxohexanoate. D-Lysine + 2-Oxo acid <=> 6-Amino-2-oxohexanoate + D-Amino acid (R02851, EC 2.6.1.21). Catalysed by D-alanine transaminase: AB870_13665.
  L-Pipecolate <=> Delta1-Piperideine-2-carboxylate. L-Pipecolate + NAD+ <=> Delta1-Piperideine-2-carboxylate + NADH + H+ (R02201, EC 1.5.1.1). Catalysed by 1-piperideine-2-carboxylate/1-pyrroline-2-carboxylate reductase [NAD(P)H]: AB870_11355.
  L-Serine <=> Dehydroalanine. L-Serine <=> Dehydroalanine + H2O (R00590, EC 4.3.1.17). Catalysed by L-serine dehydratase: AB870_10675.
  L-Serine <=> 5,10-Methylenetetrahydromethanopterin. L-Serine + 5,6,7,8-Tetrahydromethanopterin <=> 5,10-Methylenetetrahydromethanopterin + Glycine + H2O (R09099, EC 2.1.2.1). Catalysed by glycine hydroxymethyltransferase: glyA.
  D-Glycerate <=> 2-Hydroxy-3-oxopropanoate. D-Glycerate + NAD+ <=> 2-Hydroxy-3-oxopropanoate + NADH + H+ (R01745, EC 1.1.1.60). Catalysed by 2-hydroxy-3-oxopropionate reductase: AB870_21165.
  D-Glycerate <=> 2-Hydroxy-3-oxopropanoate. D-Glycerate + NADP+ <=> 2-Hydroxy-3-oxopropanoate + NADPH + H+ (R01747, EC 1.1.1.60). Catalysed by 2-hydroxy-3-oxopropionate reductase: AB870_21165.
  N-Acetyl-D-glucosamine <=> N-Acetyl-alpha-D-glucosamine 1-phosphate. N-Acetyl-D-glucosamine + ATP <=> N-Acetyl-alpha-D-glucosamine 1-phosphate + ADP (R08968, EC 2.7.1.162, 2.7.1.-). Catalysed by N-acetylmuramate 1-kinase: AB870_08080.
  Chitobiose <=> N-Acetyl-D-glucosamine. Chitobiose + H2O <=> 2 N-Acetyl-D-glucosamine (R00022, EC 3.2.1.52). Catalysed by beta-N-acetylhexosaminidase: AB870_07030.
  Uroporphyrinogen I <=> Coproporphyrinogen I. Uroporphyrinogen I <=> Coproporphyrinogen I + 4 CO2 (R04972, EC 4.1.1.37). Catalysed by uroporphyrinogen decarboxylase: AB870_10630.
  Protoporphyrin <=> Magnesium protoporphyrin. ATP + Protoporphyrin + Magnesium cation + H2O <=> ADP + Orthophosphate + Magnesium protoporphyrin + 2 H+ (R03877, EC 6.6.1.1). Catalysed by magnesium chelatase subunit I: AB870_05610.
  Heme <=> Heme O. Heme + H2O + trans,trans-Farnesyl diphosphate <=> Heme O + Diphosphate (R07411, EC 2.5.1.141). Catalysed by heme o synthase: AB870_13975.
  Heme O <=> Heme A. Heme O + H2O + 2 Acceptor <=> Heme A + 2 Reduced acceptor (R07412, EC 1.17.99.9). Catalysed by heme a synthase: AB870_13970.
  L-Proline <=> 1-Pyrroline-2-carboxylate. L-Proline + NAD+ <=> 1-Pyrroline-2-carboxylate + NADH + H+ (R01246, EC 1.5.1.1). Catalysed by 1-piperideine-2-carboxylate/1-pyrroline-2-carboxylate reductase [NAD(P)H]: AB870_11355.
  L-Proline <=> 1-Pyrroline-2-carboxylate. L-Proline + NADP+ <=> 1-Pyrroline-2-carboxylate + NADPH + H+ (R01249, EC 1.5.1.1). Catalysed by 1-piperideine-2-carboxylate/1-pyrroline-2-carboxylate reductase [NAD(P)H]: AB870_11355.
  Hydroxyproline <=> L-1-Pyrroline-3-hydroxy-5-carboxylate. Hydroxyproline + NAD+ <=> L-1-Pyrroline-3-hydroxy-5-carboxylate + NADH + H+ (R03291, EC 1.5.1.2). Catalysed by pyrroline-5-carboxylate reductase: AB870_06770.
  Hydroxyproline <=> L-1-Pyrroline-3-hydroxy-5-carboxylate. Hydroxyproline + NADP+ <=> L-1-Pyrroline-3-hydroxy-5-carboxylate + NADPH + H+ (R03293, EC 1.5.1.2). Catalysed by pyrroline-5-carboxylate reductase: AB870_06770.
  alpha-D-Ribose 1-phosphate <=> D-Ribose 5-phosphate (R01057, EC 5.4.2.2). Catalysed by phosphomannomutase / phosphoglucomutase: AB870_07700.
  UMP <=> UTP. UTP + H2O <=> UMP + Diphosphate (R00662, EC 3.6.1.-). Catalysed by nucleoside triphosphate pyrophosphatase: AB870_05835.
  UMP <=> Uridine. UMP + H2O <=> Uridine + Orthophosphate (R00963, EC 3.1.3.5). Catalysed by 5'-nucleotidase: AB870_15290; 5'/3'-nucleotidase: AB870_20360.
  UMP <=> Uracil. UMP + Diphosphate <=> Uracil + 5-Phospho-alpha-D-ribose 1-diphosphate (R00966, EC 2.4.2.9). Catalysed by uracil phosphoribosyltransferase: AB870_05760.
  Riboflavin <=> FMN. FMN + H2O <=> Riboflavin + Orthophosphate (R00548, EC 3.1.3.2). Catalysed by 4-phytase / acid phosphatase: AB870_14950.
  Thiamin diphosphate <=> Thiamin triphosphate. Thiamin diphosphate + ADP <=> Thiamin triphosphate + AMP (R11319, EC 2.7.4.3). Catalysed by adenylate kinase: AB870_06430.
  Inositol 1-phosphate <=> myo-Inositol. Inositol 1-phosphate + H2O <=> myo-Inositol + Orthophosphate (R01185, EC 3.1.3.25). Catalysed by myo-inositol-1(or 4)-monophosphatase: AB870_20140.
  Menaquinone <=> Menaquinol. Menaquinone + H+ + NADH <=> Menaquinol + NAD+ (R02964, EC 1.6.5.2). Catalysed by NAD(P)H dehydrogenase (quinone): AB870_01805, AB870_05935, AB870_26035.
  4-Hydroxybenzoate <=> 4-Hydroxybenzaldehyde. 4-Hydroxybenzaldehyde + NAD+ + H2O <=> 4-Hydroxybenzoate + NADH + H+ (R01293, EC 1.2.1.28). Catalysed by benzaldehyde dehydrogenase (NAD): AB870_12600.
  4-Hydroxybenzoate <=> 3,4-Dihydroxybenzoate. 4-Hydroxybenzoate + Oxygen + NADPH + H+ <=> 3,4-Dihydroxybenzoate + NADP+ + H2O (R01298, EC 1.14.13.2). Catalysed by p-hydroxybenzoate 3-monooxygenase: AB870_16445.
  2-Polyprenyl-6-methoxyphenol <=> 2-Polyprenyl-6-methoxy-1,4-benzoquinone. 2-Polyprenyl-6-methoxyphenol + Oxygen <=> 2-Polyprenyl-6-methoxy-1,4-benzoquinone + H2O (R08773, EC 1.14.13.-). Catalysed by 2-octaprenyl-6-methoxyphenol hydroxylase: AB870_08095.
  2-Polyprenyl-6-methoxy-1,4-benzoquinone <=> 2-Polyprenyl-3-methyl-6-methoxy-1,4-benzoquinone. 2-Polyprenyl-6-methoxy-1,4-benzoquinone + S-Adenosyl-L-methionine <=> 2-Polyprenyl-3-methyl-6-methoxy-1,4-benzoquinone + S-Adenosyl-L-homocysteine (R08774). Catalysed by demethylmenaquinone methyltransferase / 2-methoxy-6-polyprenyl-1,4-benzoquinol methylase: AB870_15340.
  2-Polyprenyl-3-methyl-6-methoxy-1,4-benzoquinone <=> 2-Polyprenyl-3-methyl-5-hydroxy-6-methoxy-1,4-benzoquinone. 2-Polyprenyl-3-methyl-6-methoxy-1,4-benzoquinone + Reduced acceptor + Oxygen <=> 2-Polyprenyl-3-methyl-5-hydroxy-6-methoxy-1,4-benzoquinone + Acceptor + H2O (R08775, EC 1.14.13.-). Catalysed by 3-demethoxyubiquinol 3-hydroxylase: AB870_08610.
  Links Ubiquinol and Ubiquinone. 2 Ubiquinol + Oxygen + 4 H+ <=> 2 Ubiquinone + 2 H2O + 4 H+ (R11325, EC 7.1.1.7). Catalysed by cytochrome bd ubiquinol oxidase subunit I: AB870_02325, AB870_13995; cytochrome bd ubiquinol oxidase subunit II: AB870_02330, AB870_13990.
  Links Ubiquinol and Ubiquinone. 2 Ubiquinol + Oxygen + 8 H+ <=> 2 Ubiquinone + 2 H2O + 8 H+ (R11335, EC 7.1.1.3). Catalysed by cytochrome o ubiquinol oxidase subunit II: AB870_04335; cytochrome o ubiquinol oxidase subunit I: AB870_04330, AB870_16280.
